A KEGG organism pathway
Organism: Corynebacterium glutamicum MB001 (Prokaryotes > Bacteria > Actinomycetota > Corynebacterium)
Derived from the reference map by orthology, which does not show that the pathway is active here.

## Reaction sequence 1
1. D-Glyceraldehyde 3-phosphate + Pyruvate <=> 1-Deoxy-D-xylulose 5-phosphate. Pyruvate + D-Glyceraldehyde 3-phosphate <=> 1-Deoxy-D-xylulose 5-phosphate + CO2 (R05636, EC 2.2.1.7). Catalysed by 1-deoxy-D-xylulose-5-phosphate synthase: dxs (cgp_2083).
2. 1-Deoxy-D-xylulose 5-phosphate => 2-C-Methyl-D-erythritol 4-phosphate. 2-C-Methyl-D-erythritol 4-phosphate + NADP+ <=> 1-Deoxy-D-xylulose 5-phosphate + NADPH + H+ (R05688, EC 1.1.1.267). Catalysed by 1-deoxy-D-xylulose-5-phosphate reductoisomerase: dxr (cgp_2208).
3. 2-C-Methyl-D-erythritol 4-phosphate => 4-(Cytidine 5'-diphospho)-2-C-methyl-D-erythritol. 2-C-Methyl-D-erythritol 4-phosphate + CTP <=> 4-(Cytidine 5'-diphospho)-2-C-methyl-D-erythritol + Diphosphate (R05633, EC 2.7.7.60). Catalysed by 2-C-methyl-D-erythritol 4-phosphate cytidylyltransferase: ispD (cgp_2945).
4. 4-(Cytidine 5'-diphospho)-2-C-methyl-D-erythritol => 2-Phospho-4-(cytidine 5'-diphospho)-2-C-methyl-D-erythritol. 4-(Cytidine 5'-diphospho)-2-C-methyl-D-erythritol + ATP <=> 2-Phospho-4-(cytidine 5'-diphospho)-2-C-methyl-D-erythritol + ADP (R05634, EC 2.7.1.148). Catalysed by 4-diphosphocytidyl-2-C-methyl-D-erythritol kinase: ispE (cgp_1039).
5. 2-Phospho-4-(cytidine 5'-diphospho)-2-C-methyl-D-erythritol => 2-C-Methyl-D-erythritol 2,4-cyclodiphosphate. 2-Phospho-4-(cytidine 5'-diphospho)-2-C-methyl-D-erythritol <=> 2-C-Methyl-D-erythritol 2,4-cyclodiphosphate + CMP (R05637, EC 4.6.1.12). Catalysed by 2-C-methyl-D-erythritol 2,4-cyclodiphosphate synthase: ispF (cgp_2944).
6. 2-C-Methyl-D-erythritol 2,4-cyclodiphosphate => 1-Hydroxy-2-methyl-2-butenyl 4-diphosphate. 2-C-Methyl-D-erythritol 2,4-cyclodiphosphate + 2 Reduced ferredoxin <=> 1-Hydroxy-2-methyl-2-butenyl 4-diphosphate + H2O + 2 Oxidized ferredoxin (R08689, EC 1.17.7.1). Catalysed by (E)-4-hydroxy-3-methylbut-2-enyl-diphosphate synthase: ispG (cgp_2206). Alternatively: 1-Hydroxy-2-methyl-2-butenyl 4-diphosphate + H2O + Oxidized flavodoxin <=> 2-C-Methyl-D-erythritol 2,4-cyclodiphosphate + Reduced flavodoxin (R10859, EC 1.17.7.3). Catalysed by (E)-4-hydroxy-3-methylbut-2-enyl-diphosphate synthase: ispG.
7. 1-Hydroxy-2-methyl-2-butenyl 4-diphosphate => Isopentenyl diphosphate. 1-Hydroxy-2-methyl-2-butenyl 4-diphosphate + 2 Reduced ferredoxin + 2 H+ <=> Isopentenyl diphosphate + 2 Oxidized ferredoxin + H2O (R05884, EC 1.17.7.4). Catalysed by 4-hydroxy-3-methylbut-2-en-1-yl diphosphate reductase: ispH (cgp_1164).
8. Isopentenyl diphosphate <=> Dimethylallyl diphosphate (R01123, EC 5.3.3.2). Catalysed by isopentenyl-diphosphate Delta-isomerase: idi (cgp_2531).

## Reaction sequence 2
1. Dimethylallyl diphosphate + Isopentenyl diphosphate => Geranyl diphosphate. Dimethylallyl diphosphate + Isopentenyl diphosphate <=> Diphosphate + Geranyl diphosphate (R01658, EC 2.5.1.1). Catalysed by geranylgeranyl diphosphate synthase, type I: idsA (cgp_2384); geranylgeranyl diphosphate synthase, type II: crtE (cgp_0723).
2. Geranyl diphosphate + Isopentenyl diphosphate => trans,trans-Farnesyl diphosphate. Geranyl diphosphate + Isopentenyl diphosphate <=> Diphosphate + trans,trans-Farnesyl diphosphate (R02003, EC 2.5.1.10). Catalysed by geranylgeranyl diphosphate synthase, type I: idsA; geranylgeranyl diphosphate synthase, type II: crtE.
3. trans,trans-Farnesyl diphosphate + Isopentenyl diphosphate => Geranylgeranyl diphosphate. trans,trans-Farnesyl diphosphate + Isopentenyl diphosphate <=> Diphosphate + Geranylgeranyl diphosphate (R02061, EC 2.5.1.29). Catalysed by geranylgeranyl diphosphate synthase, type I: idsA; geranylgeranyl diphosphate synthase, type II: crtE.

## Further reactions
  Acetyl-CoA <=> Acetoacetyl-CoA. 2 Acetyl-CoA <=> CoA + Acetoacetyl-CoA (R00238, EC 2.3.1.9). Catalysed by acetyl-CoA C-acetyltransferase: pcaF (cgp_2625).
  Geranyl diphosphate + Isopentenyl diphosphate => 2-cis,6-trans-Farnesyl diphosphate. Geranyl diphosphate + Isopentenyl diphosphate <=> 2-cis,6-trans-Farnesyl diphosphate + Diphosphate (R08528, EC 2.5.1.68). Catalysed by short-chain Z-isoprenyl diphosphate synthase: uppS1 (cgp_1130).
  1-Hydroxy-2-methyl-2-butenyl 4-diphosphate => Dimethylallyl diphosphate. Dimethylallyl diphosphate + 2 Oxidized ferredoxin + H2O <=> 1-Hydroxy-2-methyl-2-butenyl 4-diphosphate + 2 Reduced ferredoxin + 2 H+ (R08210, EC 1.17.7.4). Catalysed by 4-hydroxy-3-methylbut-2-en-1-yl diphosphate reductase: ispH.
  trans,trans-Farnesyl diphosphate => di-trans,poly-cis-Undecaprenyl diphosphate. trans,trans-Farnesyl diphosphate + 8 Isopentenyl diphosphate <=> di-trans,poly-cis-Undecaprenyl diphosphate + 8 Diphosphate (R06447, EC 2.5.1.31). Catalysed by undecaprenyl diphosphate synthase: uppS2 (cgp_2508).

## Compounds on the reference map, across all species
Pyruvate; Acetyl-CoA; D-Glyceraldehyde 3-phosphate; Isopentenyl diphosphate; Dimethylallyl diphosphate; Acetoacetyl-CoA; Geranyl diphosphate; Geranylgeranyl diphosphate; (S)-3-Hydroxy-3-methylglutaryl-CoA; (R)-Mevalonate; trans,trans-Farnesyl diphosphate; (R)-5-Phosphomevalonate; (2E,6E)-Farnesol; (R)-5-Diphosphomevalonate; all-trans-Hexaprenyl diphosphate; cis-1,4-Polyisoprene; 2-trans,6-trans-Farnesal; all-trans-Nonaprenyl diphosphate; all-trans-Octaprenyl diphosphate; all-trans-Heptaprenyl diphosphate; Protein C-terminal S-farnesyl-L-cysteine; di-trans,poly-cis-Undecaprenyl diphosphate; Protein C-terminal S-farnesyl-L-cysteine methyl ester; Phytyl diphosphate; ditrans,polycis-Polyprenyl diphosphate; Polyprenol; 2-C-Methyl-D-erythritol 4-phosphate; 4-(Cytidine 5'-diphospho)-2-C-methyl-D-erythritol; 2-Phospho-4-(cytidine 5'-diphospho)-2-C-methyl-D-erythritol; 1-Deoxy-D-xylulose 5-phosphate; 2-C-Methyl-D-erythritol 2,4-cyclodiphosphate; 1-Hydroxy-2-methyl-2-butenyl 4-diphosphate; Isoprene; 2-cis,6-trans-Farnesyl diphosphate; all-trans-Decaprenyl diphosphate; trans,octacis-Decaprenyl diphosphate; Farnesylcysteine; 2-cis,6-cis-Farnesyl diphosphate; tritrans,heptacis-Undecaprenyl diphosphate; trans,polycis-Polyprenyl diphosphate; S-Farnesyl protein; trans,trans-Farnesyl phosphate; Isopentenyl phosphate; (R)-Mevalonate 3-phosphate; (R)-Mevalonate 3,5-bisphosphate; trans-Anhydromevalonate 5-phosphate

The pathway described above: Terpenoid backbone biosynthesis - Corynebacterium glutamicum MB001
KEGG pathway cgm00900
Class: Metabolism > Metabolism of terpenoids and polyketides

Terpenoids, also known as isoprenoids, are a large class of natural products consisting of isoprene (C5) units. There are two biosynthetic pathways, the mevalonate pathway and the non-mevalonate pathway or the MEP/DOXP pathway, for the terpenoid building blocks: isopentenyl diphosphate (IPP) and dimethylallyl diphosphate (DMAPP). The action of prenyltransferases then generates higher-order building blocks: geranyl diphosphate (GPP), farsenyl diphosphate (FPP), and geranylgeranyl diphosphate (GGPP), which are the precursors of monoterpenoids (C10), sesquiterpenoids (C15), and diterpenoids (C20), respectively. Condensation of these building blocks gives rise to the precursors of sterols (C30) and carotenoids (C40). The MEP/DOXP pathway is absent in higher animals and fungi, but in green plants the MEP/DOXP and mevalonate pathways co-exist in separate cellular compartments. The MEP/DOXP pathway, operating in the plastids, is responsible for the formation of essential oil monoterpenes and linalyl acetate, some sesquiterpenes, diterpenes, and carotenoids and phytol. The mevalonate pathway, operating in the cytosol, gives rise to triterpenes, sterols, and most sesquiterpenes.

## Modules complete in this genome
  C10-C20 isoprenoid biosynthesis, bacteria (M00364)
  C10-C20 isoprenoid biosynthesis, archaea (M00365)
  C5 isoprenoid biosynthesis, non-mevalonate pathway (M00096)

## Related pathways
  Glycolysis / Gluconeogenesis; Ubiquinone and other terpenoid-quinone biosynthesis; Cysteine and methionine metabolism; Carotenoid biosynthesis
